One subsystem of GCF_964063155.1_Pediococcus_parvulus_IOEB-9646_protein_gapfilled_noO2_appliedMedium (Shinzen31/content), a genome-scale metabolic model of an organism or community that the file does not name: 56 reactions and 33 genes.
The model file names no subsystems; reactions are grouped by the subsystem or pathway that their identifiers have in BiGG, VMH, KEGG or MetaCyc, so a group may be only a fragment of its pathway.

1. 2'-Deoxycytidine 5'-monophosphate phosphohydrolase, EC 3.1.3.-, 3.1.3.5
   H2O + dCMP -> Deoxycytidine + Phosphate  (cytosol)
   Genes: WP_367366073.1 or WP_057784350.1

2. ATP:CMP phosphotransferase, EC 2.7.4.14, 2.7.4.25
   ATP + CMP + H+ <-> CDP + ADP  (cytosol)
   Genes: WP_057782287.1

3. 2'-Deoxycytidine diphosphate:oxidized-thioredoxin 2'-oxidoreductase, EC 1.17.4.1
   CDP + trdrd -> H2O + dCDP + trdox  (cytosol)
   Genes: WP_229923045.1 and WP_068807009.1 and WP_057784489.1

4. dCTP:cytidine 5'-phosphotransferase, EC 2.7.1.48
   dCTP + Cytidine <-> dCDP + CMP + H+  (cytosol)
   Genes: WP_057783151.1

5. dCTP:uridine 5'-phosphotransferase, EC 2.7.1.48
   Uridine + dCTP <-> H+ + UMP + dCDP  (cytosol)
   Genes: WP_057783151.1

6. dGTP:uridine 5'-phosphotransferase, EC 2.7.1.48
   dGTP + Uridine <-> dGDP + H+ + UMP  (cytosol)
   Genes: WP_057783151.1

7. ITP:uridine 5'-phosphotransferase, EC 2.7.1.48
   ITP + Uridine <-> IDP + H+ + UMP  (cytosol)
   Genes: WP_057783151.1

8. ITP:cytidine 5'-phosphotransferase, EC 2.7.1.48
   ITP + Cytidine <-> CMP + H+ + IDP  (cytosol)
   Genes: WP_057783151.1

9. Uridine 5'-monophosphate phosphohydrolase, EC 3.1.3.5
   H2O + UMP -> Phosphate + Uridine  (cytosol)
   Genes: WP_367366073.1

10. dTTP:uridine 5'-phosphotransferase, EC 2.7.1.48
   Uridine + TTP -> UMP + dTDP + H+  (cytosol)
   Genes: WP_057783151.1

11. dATP:uridine 5'-phosphotransferase, EC 2.7.1.48
   dATP + Uridine <-> H+ + UMP + dADP  (cytosol)
   Genes: WP_057783151.1

12. dUTP:uridine 5'-phosphotransferase, EC 2.7.1.48
   Uridine + dUTP <-> H+ + UMP + dUDP  (cytosol)
   Genes: WP_057783151.1

13. ATP:UMP phosphotransferase, EC 2.7.4.14, 2.7.4.22, 2.7.4.4
   ATP + H+ + UMP <-> ADP + UDP  (cytosol)
   Genes: WP_057782659.1

14. dUTP:cytidine 5'-phosphotransferase, EC 2.7.1.48
   dUTP + Cytidine <-> dUDP + CMP + H+  (cytosol)
   Genes: WP_057783151.1

15. ATP:dUMP phosphotransferase, EC 2.7.4.4, 2.7.4.9
   ATP + H+ + dUMP <-> ADP + dUDP  (cytosol)
   Genes: WP_186806966.1

16. dATP:cytidine 5'-phosphotransferase, EC 2.7.1.48
   dATP + Cytidine <-> CMP + H+ + dADP  (cytosol)
   Genes: WP_057783151.1

17. ATP:dTMP phosphotransferase, EC 2.7.4.12, 2.7.4.13, 2.7.4.9
   ATP + H+ + dTMP <-> ADP + dTDP  (cytosol)
   Genes: WP_186806966.1

18. ATP:uridine 5'-phosphotransferase, EC 2.7.1.48
   ATP + Uridine -> ADP + H+ + UMP  (cytosol)
   Genes: WP_057783151.1

19. UTP:uridine 5'-phosphotransferase, EC 2.7.1.48
   UTP + Uridine -> UDP + H+ + UMP  (cytosol)
   Genes: WP_057783151.1

20. Uridine ribohydrolase, EC 3.2.2.3, 3.2.2.8
   H2O + Uridine <-> Uracil + D-Ribose  (cytosol)
   Genes: WP_057784902.1

21. UMP:diphosphate phospho-alpha-D-ribosyltransferase, EC 2.4.2.9
   Uracil + PRPP -> PPi + H+ + UMP  (cytosol)
   Genes: WP_057782356.1 and WP_057783779.1

22. Uridine:phosphate alpha-D-ribosyltransferase, EC 2.4.2.2, 2.4.2.3
   Phosphate + Uridine <-> Ribose 1-phosphate + Uracil  (cytosol)
   Genes: WP_367365674.1

23. Cytidine ribohydrolase, EC 3.2.2.3, 3.2.2.8
   H2O + Cytidine <-> D-Ribose + Cytosine  (cytosol)
   Genes: WP_057784902.1

24. Cytosine aminohydrolase, EC 3.5.4.1
   Cytosine + H2O + H+ -> NH3 + Uracil  (cytosol)
   Genes: WP_367366080.1

25. GTP:uridine 5'-phosphotransferase, EC 2.7.1.48
   GTP + Uridine -> GDP + H+ + UMP  (cytosol)
   Genes: WP_057783151.1

26. dGTP:cytidine 5'-phosphotransferase, EC 2.7.1.48
   dGTP + Cytidine <-> CMP + H+ + dGDP  (cytosol)
   Genes: WP_057783151.1

27. ATP:dCMP phosphotransferase, EC 2.7.4.14, 2.7.4.25
   ATP + H+ + dCMP <-> ADP + dCDP  (cytosol)
   Genes: WP_057782287.1

28. NADPH:oxidized-thioredoxin oxidoreductase, EC 1.6.4.5, 1.8.1.9
   NADPH + H+ + trdox <-> NADP + trdrd  (cytosol)
   Genes: WP_367365669.1 or WP_367365997.1

29. 2'-Deoxyuridine 5'-triphosphate:oxydized-thioredoxin 2'-oxidoreductase, EC 1.17.4.2
   CTP + trdrd -> H2O + dCTP + trdox  (cytosol)
   Genes: WP_068807797.1

30. 2'-Deoxyuridine 5'-triphosphate:oxydized-thioredoxin 2'-oxidoreductase, EC 1.17.4.2
   UTP + trdrd -> H2O + dUTP + trdox  (cytosol)
   Genes: WP_068807797.1

31. dUTP nucleotidohydrolase, EC 3.6.1.19, 3.6.1.23
   H2O + dUTP -> PPi + 2 H+ + dUMP  (cytosol)
   Genes: WP_057784529.1

32. 5,10-Methylenetetrahydrofolate:dUMP C-methyltransferase, EC 2.1.1.45
   5-10-Methylenetetrahydrofolate + dUMP -> dTMP + Dihydrofolate  (cytosol)
   Genes: WP_057782305.1

33. Thymidylate 5'-phosphohydrolase, EC 3.1.3.35, 3.1.3.5
   H2O + dTMP -> Thymidine + Phosphate  (cytosol)
   Genes: WP_367366073.1

34. ATP:thymidine 5'-phosphotransferase, EC 2.7.1.21
   ATP + Thymidine -> ADP + H+ + dTMP  (cytosol)
   Genes: WP_057783770.1

35. 2'-Deoxyuridine 5'-monophosphate phosphohydrolase, EC 3.1.3.5
   H2O + dUMP -> Phosphate + Deoxyuridine  (cytosol)
   Genes: WP_367366073.1

36. ATP:deoxyuridine 5'-phosphotransferase, EC 2.7.1.21
   Deoxyuridine + ATP -> dUMP + ADP + H+  (cytosol)
   Genes: WP_057783770.1

37. 2'-Deoxyuridine 5'-diphosphate:oxidized-thioredoxin 2'-oxidoreductase, EC 1.17.4.1
   UDP + trdrd -> H2O + dUDP + trdox  (cytosol)
   Genes: WP_229923045.1 and WP_068807009.1 and WP_057784489.1

38. 5-Methylcytosine aminohydrolase, EC 3.5.4.1
   5-Methylcytosine + H2O + H+ -> Thymine + NH3  (cytosol)
   Genes: WP_367366080.1

39. hydrogen-carbonate:L-glutamine amido-ligase (ADP-forming, carbamate-phosphorylating), EC 6.3.5.5
   H2CO3 + H2O + 2 ATP + L-Glutamine -> 2 ADP + Phosphate + L-Glutamate + 2 H+ + Carbamoylphosphate  (cytosol)
   Genes: (WP_367365792.1 or WP_068806411.1) and (WP_367365606.1 or WP_367365793.1)

40. Carbamoyl-phosphate:L-aspartate carbamoyltransferase, EC 2.1.3.2
   L-Aspartate + Carbamoylphosphate -> Phosphate + H+ + N-Carbamoyl-L-aspartate  (cytosol)
   Genes: WP_068806418.1

41. (S)-Dihydroorotate amidohydrolase, EC 3.5.2.3
   S-Dihydroorotate + H2O <-> N-Carbamoyl-L-aspartate + H+  (cytosol)
   Genes: WP_367365605.1

42. ATP:UDP phosphotransferase, EC 2.7.4.6
   ATP + UDP <-> ADP + UTP  (cytosol)

43. UTP:cytidine 5'-phosphotransferase, EC 2.7.1.48
   UTP + Cytidine -> UDP + CMP + H+  (cytosol)
   Genes: WP_057783151.1

44. UTP:L-glutamine amido-ligase (ADP-forming), EC 6.3.4.2
   H2O + ATP + L-Glutamine + UTP -> ADP + Phosphate + L-Glutamate + CTP + 2 H+  (cytosol)
   Genes: WP_068806866.1

45. UTP:ammonia ligase(ADP-forming), EC 6.3.4.2
   ATP + NH3 + UTP -> ADP + Phosphate + CTP + 2 H+  (cytosol)
   Genes: WP_068806866.1

46. Cytidine-5'-monophosphate phosphohydrolase, EC 3.1.3.5, 3.1.3.91
   H2O + CMP -> Phosphate + Cytidine  (cytosol)
   Genes: WP_367366073.1

47. ATP:cytidine 5'-phosphotransferase, EC 2.7.1.-, 2.7.1.213, 2.7.1.48
   Cytidine + ATP -> ADP + CMP + H+  (cytosol)
   Genes: WP_057783151.1

48. dTTP:cytidine 5'-phosphotransferase, EC 2.7.1.48
   TTP + Cytidine -> CMP + H+ + dTDP  (cytosol)
   Genes: WP_057783151.1

49. GTP:cytidine 5'-phosphotransferase, EC 2.7.1.-, 2.7.1.48
   GTP + Cytidine -> GDP + CMP + H+  (cytosol)
   Genes: WP_057783151.1

50. dCMP aminohydrolase, EC 3.5.4.12
   H2O + H+ + dCMP -> NH3 + dUMP  (cytosol)
   Genes: WP_057784503.1

51. 2',3'-Cyclic UMP 3'-nucleotidohydrolase, EC 3.1.4.16
   2',3'-Cyclic UMP + H2O -> 3'-UMP + H+  (cytosol)
   Genes: WP_367365932.1 or WP_367366048.1

52. CTP:RNA cytidylyltransferase (DNA-directed), EC 2.7.7.48, 2.7.7.6
   PPi -> CTP  (cytosol)

53. 2',3'-Cyclic CMP 3'-nucleotidohydrolase, EC 3.1.4.16
   2',3'-Cyclic CMP + H2O -> 3'-CMP + H+  (cytosol)
   Genes: WP_367365932.1 or WP_367366048.1

54. (S)-dihydroorotate:NAD+ oxidoreductase, EC 1.3.1.14, 1.3.3.2
   NAD + S-Dihydroorotate <-> Orotate + NADH + H+  (cytosol)
   Genes: WP_367365607.1

55. Orotidine-5'-phosphate:diphosphate phospho-alpha-D-ribosyl-transferase, EC 2.4.2.10
   PRPP + Orotate -> PPi + H+ + Orotidylic acid  (cytosol)
   Genes: WP_057783323.1

56. orotidine-5'-phosphate carboxy-lyase (UMP-forming), EC 4.1.1.23
   Orotidylic acid + H+ -> CO2 + UMP  (cytosol)
   Genes: WP_068806405.1

Subsystem: Pyrimidine metabolism